One subsystem of B_uniformis_HM_715 (behzadk/ParaGEM), a genome-scale metabolic model of an organism or community that the file does not name: 62 reactions and 6 genes.
The model file names no subsystems; reactions are grouped by the subsystem or pathway that their identifiers have in BiGG, VMH, KEGG or MetaCyc, so a group may be only a fragment of its pathway.

- L-alanine-D-glutamate-meso-2,6-diaminoheptanedioate [extracellular space] ⇌ L-alanine-D-glutamate-meso-2,6-diaminoheptanedioate [periplasm]. LalaDgluMdap (tripeptide) transport via diffusion (extracellular to periplasm), no gene assigned.
- 4-Aminobutanoate [extracellular space] ⇌ 4-Aminobutanoate [periplasm]. 4-aminobutyrate transport via diffusion (extracellular to periplasm), no gene assigned.
- N-Acetyl-D-mannosamine [extracellular space] ⇌ N-Acetyl-D-mannosamine [periplasm]. N-acetyl-D-mannosamine transport via diffusion (extracellular to periplasm), no gene assigned.
- Acetate [extracellular space] ⇌ Acetate [periplasm]. Acetate transport via diffusion (extracellular to periplasm), encoded by EIY70140_1.
- Butyrate (n-C4:0) [extracellular space] ⇌ Butyrate (n-C4:0) [periplasm]. Butyrate transport via diffusion (extracellular to periplasm), encoded by EIY70140_1.
- Calcium [extracellular space] ⇌ Calcium [periplasm]. Calcium (Ca+2) transport via diffusion (extracellular to periplasm) (EC 3.6.3.8), encoded by EIY70140_1.
- Cadmium [extracellular space] ⇌ Cadmium [periplasm]. Cadmium (Cd+2) transport via diffusion (extracellular to periplasm), encoded by EIY70140_1.
- Cellobiose [extracellular space] ⇌ Cellobiose [periplasm]. Cellobiose transport transport via diffusion extracellular to periplasm, encoded by EIY79804_1.
- Cellobiose [periplasm] → Cellobiose [cytosol]. Cellobiose transport via permease, no gene assigned.
- Chloride [extracellular space] ⇌ Chloride [periplasm]. Chloride (Cl-1) transport via diffusion (extracellular to periplasm), encoded by EIY70140_1.
- CO2 [extracellular space] ⇌ CO2 [periplasm]. CO2 transport via diffusion (extracellular to periplasm), encoded by EIY70140_1.
- Co2+ [extracellular space] ⇌ Co2+ [periplasm]. Cobalt (Co+2) transport via diffusion (extracellular to periplasm), encoded by EIY70140_1.
- Cu2+ [extracellular space] ⇌ Cu2+ [periplasm]. Copper (Cu+2) transport via diffusion (extracellular to periplasm), encoded by EIY70140_1.
- L-Cysteine [extracellular space] ⇌ L-Cysteine [periplasm]. L-cysteine transport via diffusion (extracellular to periplasm), no gene assigned.
- D-Alanine [extracellular space] ⇌ D-Alanine [periplasm]. D-Alanine transport via diffusion (extracellular to periplasm), no gene assigned.
- D Arabinose [extracellular space] ⇌ D Arabinose [periplasm]. D-arabinose transport via diffusion (extracellular to periplasm), encoded by EIY79804_1.
- Decanoate (n-C10:0) [extracellular space] ⇌ Decanoate (n-C10:0) [periplasm]. Decanoate transport via diffusion (extracellular to periplasm), no gene assigned.
- Deoxyguanosine [extracellular space] ⇌ Deoxyguanosine [periplasm]. Deoxyguanosine transport via diffusion (extracellular to periplasm), no gene assigned.
- Deoxyinosine [extracellular space] ⇌ Deoxyinosine [periplasm]. Deoxyinosine transport via diffusion (extracellular to periplasm), no gene assigned.
- Ethanol [extracellular space] ⇌ Ethanol [periplasm]. Ethanol transport via diffusion (extracellular to periplasm), encoded by EIY70140_1.
- Fe2+ [extracellular space] ⇌ Fe2+ [periplasm]. Iron (II) transport via diffusion (extracellular to periplasm), encoded by EIY70140_1.
- Formate [extracellular space] ⇌ Formate [periplasm]. Formate transport via diffusion (extracellular to periplasm), encoded by EIY70140_1.
- L-Fucose [extracellular space] ⇌ L-Fucose [periplasm]. L-fucose transport via diffusion (extracellular to periplasm), no gene assigned.
- Fumarate [extracellular space] ⇌ Fumarate [periplasm]. Fumarate transport via diffusion (extracellular to periplasm), no gene assigned.
- Sn-Glycero-3-phosphoethanolamine [extracellular space] ⇌ Sn-Glycero-3-phosphoethanolamine [periplasm]. Glycero-3-phosphoethanolamine transport via diffusion (extracellular to periplasm), no gene assigned.
- D-Galactose [extracellular space] ⇌ D-Galactose [periplasm]. D-galactose transport via diffusion (extracellular to periplasm), no gene assigned.
- D-Galacturonate [extracellular space] ⇌ D-Galacturonate [periplasm]. D-galacturonate transport via diffusion (extracellular to periplasm), encoded by EIY70140_1.
- D-Glucose [extracellular space] ⇌ D-Glucose [periplasm]. Glucose transport via diffusion (extracellular to periplasm), no gene assigned.
- D-Glucuronate [extracellular space] ⇌ D-Glucuronate [periplasm]. D-glucuronat transport via diffusion (extracellular to periplasm), encoded by EIY70140_1.
- L-Glutamine [extracellular space] ⇌ L-Glutamine [periplasm]. L-glutamine transport via diffusion (extracellular to periplasm), no gene assigned.
- Glycerol [extracellular space] ⇌ Glycerol [periplasm]. Glycerol transport via diffusion (extracellular to periplasm), encoded by EIY70140_1.
- Guanosine [extracellular space] ⇌ Guanosine [periplasm]. Guanosine transport via diffusion (extracellular to periplasm), no gene assigned.
- H2O [extracellular space] ⇌ H2O [periplasm]. H2O transport via diffusion (extracellular to periplasm), encoded by EIY70140_1 or EIY72364_1 or EIY72974_1 or EIY73251_1 (can also be spontaneous).
- H2 [extracellular space] ⇌ H2 [periplasm]. Hydrogen transport via diffusion (extracellular to periplasm), encoded by EIY70140_1.
- H+ [extracellular space] ⇌ H+ [periplasm]. Proton transport via diffusion (extracellular to periplasm), encoded by EIY70140_1.
- L-Isoleucine [extracellular space] ⇌ L-Isoleucine [periplasm]. L-isoleucine transport via diffusion (extracellular to periplasm), encoded by EIY70140_1.
- Myo-Inositol [extracellular space] ⇌ Myo-Inositol [periplasm]. Inositol transport via diffusion (extracellular to periplasm), no gene assigned.
- Potassium [extracellular space] ⇌ Potassium [periplasm]. Potassium transport via diffusion (extracellular to periplasm), encoded by EIY70140_1.
- L-Leucine [extracellular space] ⇌ L-Leucine [periplasm]. L-leucine transport via diffusion (extracellular to periplasm), encoded by EIY70140_1.
- L-Lyxose [extracellular space] ⇌ L-Lyxose [periplasm]. L-Lyxose transport via diffusion (extracellular to periplasm), no gene assigned.
- Methanol [extracellular space] ⇌ Methanol [periplasm]. Methanol transport via diffusion (extracellular to periplasm), encoded by EIY70140_1.
- L-Methionine Sulfoxide [extracellular space] ⇌ L-Methionine Sulfoxide [periplasm]. L-methionine S-oxide diffusion (extracellular), no gene assigned.
- L-methionine-R-sulfoxide [extracellular space] ⇌ L-methionine-R-sulfoxide [periplasm]. L-methionine R-oxide diffusion (extracellular), no gene assigned.
- Magnesium [extracellular space] ⇌ Magnesium [periplasm]. Magnesium (Mg+2) transport via diffusion (extracellular to periplasm), encoded by EIY70140_1.
- Nitrous oxide [extracellular space] ⇌ Nitrous oxide [periplasm]. Nitrious oxide transport via diffusion (extracellular to periplasm), no gene assigned.
- Sodium [extracellular space] ⇌ Sodium [periplasm]. Sodium transport via diffusion (extracellular to periplasm), encoded by EIY70140_1.
- Ammonium [extracellular space] ⇌ Ammonium [periplasm]. Ammonia transport via diffusion (extracellular to periplasm), encoded by EIY70140_1 (can also be spontaneous).
- Nickel [extracellular space] ⇌ Nickel [periplasm]. Nickel transport via diffusion (extracellular to periplasm), encoded by EIY70140_1.
- Nitrite [extracellular space] ⇌ Nitrite [periplasm]. Nitrite transport via diffusion (extracellular to periplasm), encoded by EIY70140_1.
- Nitrate [extracellular space] ⇌ Nitrate [periplasm]. Nitrate transport via diffusion (extracellular to periplasm), encoded by EIY70140_1.
- Octanoate (n-C8:0) [extracellular space] ⇌ Octanoate (n-C8:0) [periplasm]. Octanoate transport via diffusion (extracellular to periplasm), no gene assigned.
- Phosphate [extracellular space] ⇌ Phosphate [periplasm]. Phosphate transport via diffusion (extracellular to periplasm), encoded by EIY70140_1.
- Propionate (n-C3:0) [extracellular space] ⇌ Propionate (n-C3:0) [periplasm]. Propionate transport via diffusion, encoded by EIY70140_1.
- L-Prolinylglycine [extracellular space] ⇌ L-Prolinylglycine [periplasm]. L-Prolinylglycine transport via diffusion (extracellular to periplasm), no gene assigned.
- Pyruvate [extracellular space] ⇌ Pyruvate [periplasm]. Pyruvate transport via diffusion (extracellular to periplasm), encoded by EIY70140_1.
- Raffinose [extracellular space] ⇌ Raffinose [periplasm]. Raffinose transport transport via diffusion extracellular to periplasm, encoded by EIY79804_1.
- Sulfate [extracellular space] ⇌ Sulfate [periplasm]. Sulfate transport via diffusion (extracellular to periplasm), encoded by EIY70140_1.
- D-tartrate [extracellular space] ⇌ D-tartrate [periplasm]. D-tartrate transport via diffusion (extracellular to periplasm), no gene assigned.
- Urea [extracellular space] ⇌ Urea [periplasm]. Urea transport via diffusion (extracellular to periplasm), encoded by EIY73768_1.
- L-Valine [extracellular space] ⇌ L-Valine [periplasm]. L-valine transport via diffusion (extracellular to periplasm), encoded by EIY70140_1.
- D-Xylose [extracellular space] ⇌ D-Xylose [periplasm]. D-xylose transport via diffusion (extracellular to periplasm), no gene assigned.
- Zinc [extracellular space] ⇌ Zinc [periplasm]. Zinc (Zn+2) transport via diffusion (extracellular to periplasm), encoded by EIY70140_1.

Genes: EIY70140_1, EIY79804_1, EIY72364_1, EIY72974_1, EIY73251_1, EIY73768_1

Subsystem: Transport, Outer Membrane Porin